CS_bin_15_pep (JianfengLiu1/Biohydrogen_GEMs_iMeta): Oxidative Phosphorylation
Organism: an organism or community that the file does not name
13 reactions and 9 genes.
The model file names no subsystems; reactions are grouped by the subsystem or pathway that their identifiers have in BiGG, VMH, KEGG or MetaCyc, so a group may be only a fragment of its pathway.

1. ATP synthase (four protons for one ATP) (periplasm), EC 3.6.3.14
   ADP [cytosol] + 4 H+ [periplasm] + Phosphate [cytosol] <=> ATP [cytosol] + H2O [cytosol] + 3 H+ [cytosol]
   Genes: CS_bin_15_GM001949

2. Cytochrome oxidase bd (ubiquinol-8: 2 protons)
   2 H+ [cytosol] + 0.5 O2 [cytosol] + Ubiquinol-8 [cytosol] => H2O [cytosol] + 2 H+ [extracellular space] + Ubiquinone-8 [cytosol]
   Genes: CS_bin_15_GM000778 and CS_bin_15_GM000779

3. Cytochrome oxidase bd (ubiquinol-8: 2 protons) (periplasm)
   2 H+ [cytosol] + 0.5 O2 [cytosol] + Ubiquinol-8 [cytosol] => H2O [cytosol] + 2 H+ [periplasm] + Ubiquinone-8 [cytosol]
   Genes: CS_bin_15_GM000779

4. Glycerol-3-phosphate dehydrogenase (ubiquinone-8)
   Glycerol 3-phosphate + Ubiquinone-8 => Dihydroxyacetone phosphate + Ubiquinol-8  (cytosol)

5. L-Lactate dehydrogenase (ubiquinone), EC 1.1.2.3
   L-Lactate + Ubiquinone-8 => Pyruvate + Ubiquinol-8  (cytosol)
   Genes: CS_bin_15_GM001018

6. Polyphosphate kinase
   ATP + Phosphate => ADP + Diphosphate  (cytosol)
   Genes: CS_bin_15_GM000546 or CS_bin_15_GM001779

7. Polyphosphate kinase
   ATP + Diphosphate => ADP + Inorganic triphosphate  (cytosol)
   Genes: CS_bin_15_GM000546 or CS_bin_15_GM001779

8. Quinol monooxygenase (Ubiquinol-8)
   2 O2 + Ubiquinol-8 => 2 H+ + 2 Superoxide anion + Ubiquinone-8  (cytosol)

9. Thioredoxin reductase (NADPH), EC 1.6.4.5, 1.8.1.9
   H+ + Nicotinamide adenine dinucleotide phosphate - reduced + Oxidized thioredoxin => Nicotinamide adenine dinucleotide phosphate + Reduced thioredoxin  (cytosol)
   Genes: CS_bin_15_GM001282 or CS_bin_15_GM001685 or (CS_bin_15_GM001282 and CS_bin_15_GM001685)

10. Cytochrome oxidase bd (menaquinol-8: 2 protons) (periplasm)
   2 H+ [cytosol] + Menaquinol 8 [cytosol] + 0.5 O2 [cytosol] => H2O [cytosol] + 2 H+ [periplasm] + Menaquinone 8 [cytosol]
   Genes: CS_bin_15_GM000779

11. L-Lactate dehydrogenase (menaquinone), EC 1.1.2.3
   L-Lactate + Menaquinone 8 => Menaquinol 8 + Pyruvate  (cytosol)
   Genes: CS_bin_15_GM001018

12. NADPH Quinone Reductase (Menaquinone-8)
   H+ + Menaquinone 8 + Nicotinamide adenine dinucleotide phosphate - reduced => Menaquinol 8 + Nicotinamide adenine dinucleotide phosphate  (cytosol)
   Genes: CS_bin_15_GM001923

13. NADH dehydrogenase (menaquinone-8 & 3 protons) (periplasm), EC 1.6.5.3
   4 H+ [cytosol] + Menaquinone 8 [cytosol] + Nicotinamide adenine dinucleotide - reduced [cytosol] => 3 H+ [periplasm] + Menaquinol 8 [cytosol] + Nicotinamide adenine dinucleotide [cytosol]